rm_C_griseus (natJimenez/eukaryo_methods): Propanoate metabolism
Organism: an organism or community that the file does not name
3 reactions and 10 genes.
The model file names no subsystems; reactions are grouped by the subsystem or pathway that their identifiers have in BiGG, VMH, KEGG or MetaCyc, so a group may be only a fragment of its pathway.

reaction | equation | compartment | EC | gene rule | PMID
(S)-methylmalonyl-coA decarboxylase | (S)-methylmalonyl-CoA + H+ → CO2 + propanoyl-CoA | system | 4.1.1.94 | EGW02092.1 | -
methylglyoxal reductase | methylglyoxal + NADPH + H+ → hydroxyacetone + NADP+ | system | - | EGV98808.1 or EGW01393.1 or EGW12424.1 or EGW14051.1 or EGW14052.1 or EGW14053.1 | -
isopropanol dehydrogenase;propan-2-ol:NADP+ oxidoreductase | propan-2-ol + NADP+ ⇌ acetone + NADPH + H+ | system | 1.1.1.80 | EGW14413.1 or EGW15111.1 or EGW15117.1 | -

Genes: EGW02092.1, EGV98808.1, EGW01393.1, EGW12424.1, EGW14051.1, EGW14052.1, EGW14053.1, EGW14413.1, EGW15111.1, EGW15117.1